One subsystem of 400673.7 (emmamglass/PATHGENN), a genome-scale metabolic model of Legionella pneumophila str. Corby: 12 reactions and 10 genes.
The model file names no subsystems; reactions are grouped by the subsystem or pathway that their identifiers have in BiGG, VMH, KEGG or MetaCyc, so a group may be only a fragment of its pathway.
Identifiers like lpf:lpl0943 are KEGG genes, often of other species, which seem to stand in for this genome's matching genes.

1. ATP:pantothenate 4'-phosphotransferase, EC 2.7.1.33, 2.7.1.34
   Pantetheine + ATP <-> Phosphopantetheine + ADP + H+  (cytosol)
   Genes: lpf:lpl0943

2. Pantetheine-Phosphate Adenylyltransferase, EC 2.7.7.3
   ATP + Phosphopantetheine -> Dephospho-CoA + PPi  (cytosol)
   Genes: lpc:LPC_2752

3. Dephospho-Coa Kinase, EC 2.7.1.24
   ATP + Dephospho-CoA -> ADP + CoA + H+  (cytosol)
   Genes: amyc:CU254_22845 or lpc:LPC_0882 or asu:Asuc_0609

4. ATP:pantothenate 4'-phosphotransferase, EC 2.7.1.33
   N-Pantothenoylcysteine + ATP <-> (R)-4'-Phosphopantothenoyl-L-cysteine + ADP + H+  (cytosol)
   Genes: lpf:lpl0943

5. N-[(R)-4'-Phosphopantothenoyl]-L-cysteine carboxy-lyase, EC 4.1.1.36
   (R)-4'-Phosphopantothenoyl-L-cysteine + H+ -> CO2 + Phosphopantetheine  (cytosol)
   Genes: lpc:LPC_1990

6. 3-CH3-2-OXOBUTANOATE-OH-CH3-XFER-RXN, EC 2.1.2.11
   3-Methyl-2-oxobutanoate + 5-10-Methylenetetrahydrofolate + H2O <-> 2-Dehydropantoate + Tetrahydrofolate  (cytosol)
   Genes: lpc:LPC_0478

7. (R)-Pantoate:NADP+ 2-oxidoreductase, EC 1.1.1.169
   Pantoate + NADP <-> NADPH + H+ + 2-Dehydropantoate  (cytosol)
   Genes: fsi:Flexsi_1853

8. Acetolactate Synthase, EC 2.2.1.6
   2 Pyruvate + H+ -> ALCTT + CO2  (cytosol)
   Genes: rub:GBA63_11955

9. CoA:apo-[acyl-carrier-protein] pantetheinephosphotransferase, EC 2.7.8.-, 2.7.8.7
   apo-ACP + CoA <-> Adenosine 3-5-bisphosphate + ACP  (cytosol)
   Genes: lpn:lpg0784

10. ATP:pantothenate 4-phosphotransferase
   PAN [extracellular] + H2O [cytosol] + ATP [cytosol] -> ADP [cytosol] + Phosphate [cytosol] + H+ [cytosol] + PAN [cytosol]

11. ATP:pantothenate 4'-phosphotransferase, EC 2.7.1.33
   PAN + ATP <-> 4-phosphopantothenate + ADP + H+  (cytosol)
   Genes: lpf:lpl0943

12. (R)-4'-Phosphopantothenate:L-Cysteine Ligase, EC 6.3.2.5
   4-phosphopantothenate + CTP + L-Cysteine -> PPi + CMP + 2 H+ + (R)-4'-Phosphopantothenoyl-L-cysteine  (cytosol)
   Genes: lpc:LPC_1990

Subsystem: Pantothenate and CoA biosynthesis